Carnitine shuttle (endoplasmic reticular) in Homo sapiens
Subsystem of RPMI_8226 (SysBioChalmers/EnzymeConstrained_humanModels), a genome-scale metabolic model of Homo sapiens. It holds 131 reactions and 5 genes.

- CoA + O-acetylcarnitine <=> acetyl-CoA + L-carnitine in the endoplasmic reticulum. HMR_2780 (EC 2.3.1.7), encoded by CRAT. PMID 14598172, 2351134, 6361812, 8132483.
- L-carnitine [cytosol] + O-acetylcarnitine [endoplasmic reticulum] <=> L-carnitine [endoplasmic reticulum] + O-acetylcarnitine [cytosol]. HMR_2778, encoded by SLC22A5. PMID 14598172, 18406340, 6361812, 8132483, 1735445, 1988962, 2351134, 2355017, 7892212.
- L-carnitine [cytosol] + malonyl-carnitin [endoplasmic reticulum] <=> L-carnitine [endoplasmic reticulum] + malonyl-carnitin [cytosol]. HMR_2783, encoded by SLC25A20. PMID 14598172, 18406340, 6361812, 8132483, 1735445, 1988962, 2351134, 2355017, 7892212.
- CoA + malonyl-carnitin <=> L-carnitine + malonyl-CoA in the endoplasmic reticulum. HMR_2785 (EC 2.3.1.7), encoded by CRAT. PMID 1735445, 1988962, 2355017, 6361812, 7892212.
- dodecanoylcarnitine [endoplasmic reticulum] + L-carnitine [cytosol] <=> dodecanoylcarnitine [cytosol] + L-carnitine [endoplasmic reticulum]. HMR_2787, encoded by SLC22A5.
- CoA + dodecanoylcarnitine <=> lauroyl-CoA + L-carnitine in the endoplasmic reticulum. HMR_2788 (EC 2.3.1.7), encoded by CRAT.
- L-carnitine [cytosol] + tridecanoylcarnitine [endoplasmic reticulum] <=> L-carnitine [endoplasmic reticulum] + tridecanoylcarnitine [cytosol]. HMR_2789, encoded by SLC22A5.
- CoA + tridecanoylcarnitine <=> L-carnitine + tridecanoyl-CoA in the endoplasmic reticulum. HMR_2790 (EC 2.3.1.7), encoded by CRAT.
- L-carnitine [cytosol] + tetradecanoylcarnitine [endoplasmic reticulum] <=> L-carnitine [endoplasmic reticulum] + tetradecanoylcarnitine [cytosol]. HMR_2791, encoded by SLC22A5.
- CoA + tetradecanoylcarnitine <=> L-carnitine + myristoyl-CoA in the endoplasmic reticulum. HMR_2792 (EC 2.3.1.7), encoded by CRAT.
- L-carnitine [cytosol] + tetradecenoylcarnitine(5) [endoplasmic reticulum] <=> L-carnitine [endoplasmic reticulum] + tetradecenoylcarnitine(5) [cytosol]. HMR_2793, encoded by SLC22A5.
- (9E)-tetradecenoyl-CoA + L-carnitine <=> CoA + tetradecenoylcarnitine(5) in the endoplasmic reticulum. HMR_2794 (EC 2.3.1.7), encoded by CRAT.
- L-carnitine [cytosol] + tetradecenoylcarnitine(7) [endoplasmic reticulum] <=> L-carnitine [endoplasmic reticulum] + tetradecenoylcarnitine(7) [cytosol]. HMR_2795, encoded by SLC22A5.
- (7Z)-tetradecenoyl-CoA + L-carnitine <=> CoA + tetradecenoylcarnitine(7) in the endoplasmic reticulum. HMR_2796 (EC 2.3.1.7), encoded by CRAT.
- L-carnitine [cytosol] + tetradecenoylcarnitine(9) [endoplasmic reticulum] <=> L-carnitine [endoplasmic reticulum] + tetradecenoylcarnitine(9) [cytosol]. HMR_2797, encoded by SLC22A5.
- 5-tetradecenoyl-CoA + L-carnitine <=> CoA + tetradecenoylcarnitine(9) in the endoplasmic reticulum. HMR_2798 (EC 2.3.1.7), encoded by CRAT.
- L-carnitine [cytosol] + pentadecanoylcarnitine [endoplasmic reticulum] <=> L-carnitine [endoplasmic reticulum] + pentadecanoylcarnitine [cytosol]. HMR_2799, encoded by SLC22A5.
- CoA + pentadecanoylcarnitine <=> L-carnitine + pentadecanoyl-CoA in the endoplasmic reticulum. HMR_2800 (EC 2.3.1.7), encoded by CRAT.
- L-carnitine [cytosol] + L-palmitoylcarnitine [endoplasmic reticulum] <=> L-carnitine [endoplasmic reticulum] + L-palmitoylcarnitine [cytosol]. HMR_2801, encoded by SLC22A5. PMID 14598172, 18406340, 6361812, 8132483, 1735445, 1988962, 2351134, 2355017, 7892212, 9399886.
- CoA + L-palmitoylcarnitine <=> L-carnitine + palmitoyl-CoA in the endoplasmic reticulum. HMR_2803 (EC 2.3.1.7), encoded by CRAT. PMID 1735445, 1988962, 2355017, 6361812, 7892212, 7711730.
- hexadecenoylcarnitine(9) [endoplasmic reticulum] + L-carnitine [cytosol] <=> hexadecenoylcarnitine(9) [cytosol] + L-carnitine [endoplasmic reticulum]. HMR_2805, encoded by SLC22A5.
- 7-hexadecenoyl-CoA + L-carnitine <=> CoA + hexadecenoylcarnitine(9) in the endoplasmic reticulum. HMR_2806 (EC 2.3.1.7), encoded by CRAT.
- L-carnitine [cytosol] + palmitoleoyl-carnitine [endoplasmic reticulum] <=> L-carnitine [endoplasmic reticulum] + palmitoleoyl-carnitine [cytosol]. HMR_2807, encoded by SLC22A5. PMID 14598172, 18406340, 6361812, 8132483, 1735445, 1988962, 2351134, 2355017, 7892212.
- CoA + palmitoleoyl-carnitine <=> L-carnitine + palmitoleoyl-CoA in the endoplasmic reticulum. HMR_2809 (EC 2.3.1.7), encoded by CRAT. PMID 1735445, 1988962, 2355017, 6361812, 7892212.
- heptadecanoylcarnitine [endoplasmic reticulum] + L-carnitine [cytosol] <=> heptadecanoylcarnitine [cytosol] + L-carnitine [endoplasmic reticulum]. HMR_2811, encoded by SLC22A5.
- CoA + heptadecanoylcarnitine <=> heptadecanoyl-CoA + L-carnitine in the endoplasmic reticulum. HMR_2812 (EC 2.3.1.7), encoded by CRAT.
- heptadecenoylcarnitine(7) [endoplasmic reticulum] + L-carnitine [cytosol] <=> heptadecenoylcarnitine(7) [cytosol] + L-carnitine [endoplasmic reticulum]. HMR_2813, encoded by SLC22A5.
- (10Z)-heptadecenoyl-CoA + L-carnitine <=> CoA + heptadecenoylcarnitine(7) in the endoplasmic reticulum. HMR_2814 (EC 2.3.1.7), encoded by CRAT.
- heptadecenoylcarnitine(8) [endoplasmic reticulum] + L-carnitine [cytosol] <=> heptadecenoylcarnitine(8) [cytosol] + L-carnitine [endoplasmic reticulum]. HMR_2815, encoded by SLC22A5.
- 9-heptadecenoyl-CoA + L-carnitine <=> CoA + heptadecenoylcarnitine(8) in the endoplasmic reticulum. HMR_2816 (EC 2.3.1.7), encoded by CRAT.
- L-carnitine [cytosol] + stearoylcarnitine [endoplasmic reticulum] <=> L-carnitine [endoplasmic reticulum] + stearoylcarnitine [cytosol]. HMR 2817, encoded by SLC22A5.
- CoA + stearoylcarnitine <=> L-carnitine + stearoyl-CoA in the endoplasmic reticulum. Carnitine O-Acetyltransferase (EC 2.3.1.7), encoded by CRAT.
- L-carnitine [cytosol] + octadecenoylcarnitine(5) [endoplasmic reticulum] <=> L-carnitine [endoplasmic reticulum] + octadecenoylcarnitine(5) [cytosol]. HMR 2821, encoded by SLC22A5.
- (13Z)-octadecenoyl-CoA + L-carnitine <=> CoA + octadecenoylcarnitine(5) in the endoplasmic reticulum. HMR_2822 (EC 2.3.1.7), encoded by CRAT.
- L-carnitine [cytosol] + octadecenoylcarnitine(7) [endoplasmic reticulum] <=> L-carnitine [endoplasmic reticulum] + octadecenoylcarnitine(7) [cytosol]. HMR_2823, encoded by SLC22A5.
- CoA + octadecenoylcarnitine(7) <=> cis-vaccenoyl-CoA + L-carnitine in the endoplasmic reticulum. HMR_2824 (EC 2.3.1.7), encoded by CRAT.
- L-carnitine [endoplasmic reticulum] + L-oleoylcarnitine [cytosol] => L-carnitine [cytosol] + L-oleoylcarnitine [endoplasmic reticulum]. HMR_2825, encoded by SLC22A5. PMID 14598172, 18406340, 6361812, 8132483, 1735445, 1988962, 2351134, 2355017, 7892212.
- L-carnitine [cytosol] + octadecenoylcarnitine(11) [endoplasmic reticulum] <=> L-carnitine [endoplasmic reticulum] + octadecenoylcarnitine(11) [cytosol]. HMR_2831, encoded by SLC22A5.
- CoA + L-oleoylcarnitine <=> L-carnitine + oleoyl-CoA in the endoplasmic reticulum. Carnitine O-Acetyltransferase (EC 2.3.1.7), encoded by CRAT. PMID 1735445, 1988962, 2355017, 6361812, 7892212.
- (9E)-octadecenoylcarnitine [cytosol] + L-carnitine [endoplasmic reticulum] => (9E)-octadecenoylcarnitine [endoplasmic reticulum] + L-carnitine [cytosol]. HMR_2829, encoded by SLC22A5.
- (9E)-octadecenoylcarnitine + CoA => (9E)-octadecenoyl-CoA + L-carnitine in the endoplasmic reticulum. HMR_2830 (EC 2.3.1.7), encoded by CRAT.
- (7Z)-octadecenoyl-CoA + L-carnitine <=> CoA + octadecenoylcarnitine(11) in the endoplasmic reticulum. HMR_2832 (EC 2.3.1.7), encoded by CRAT.
- (6Z,9Z)-octadecadienoylcarnitine [cytosol] + L-carnitine [endoplasmic reticulum] => (6Z,9Z)-octadecadienoylcarnitine [endoplasmic reticulum] + L-carnitine [cytosol]. HMR_2833, encoded by SLC22A5.
- (6Z,9Z)-octadecadienoylcarnitine + CoA => (6Z,9Z)-octadecadienoyl-CoA + L-carnitine in the endoplasmic reticulum. HMR_2834 (EC 2.3.1.7), encoded by CRAT.
- L-carnitine [cytosol] + nonadecanoylcarnitine [endoplasmic reticulum] <=> L-carnitine [endoplasmic reticulum] + nonadecanoylcarnitine [cytosol]. HMR_2835, encoded by SLC22A5.
- CoA + nonadecanoylcarnitine <=> L-carnitine + nonadecanoyl-CoA in the endoplasmic reticulum. HMR_2836 (EC 2.3.1.7), encoded by CRAT.
- eicosanoylcarnitine [endoplasmic reticulum] + L-carnitine [cytosol] <=> eicosanoylcarnitine [cytosol] + L-carnitine [endoplasmic reticulum]. HMR_2837, encoded by SLC22A5.
- CoA + eicosanoylcarnitine <=> eicosanoyl-CoA + L-carnitine in the endoplasmic reticulum. HMR_2838 (EC 2.3.1.7), encoded by CRAT.
- eicosenoylcarnitine(9) [endoplasmic reticulum] + L-carnitine [cytosol] <=> eicosenoylcarnitine(9) [cytosol] + L-carnitine [endoplasmic reticulum]. HMR_2839, encoded by SLC22A5.
- (11Z)-eicosenoyl-CoA + L-carnitine <=> CoA + eicosenoylcarnitine(9) in the endoplasmic reticulum. HMR_2840 (EC 2.3.1.7), encoded by CRAT.
- eicosenoylcarnitine(11) [endoplasmic reticulum] + L-carnitine [cytosol] <=> eicosenoylcarnitine(11) [cytosol] + L-carnitine [endoplasmic reticulum]. HMR_2841, encoded by SLC22A5.
- 9-eicosenoyl-CoA + L-carnitine <=> CoA + eicosenoylcarnitine(11) in the endoplasmic reticulum. HMR_2842 (EC 2.3.1.7), encoded by CRAT.
- eicosenoylcarnitine(7) [endoplasmic reticulum] + L-carnitine [cytosol] <=> eicosenoylcarnitine(7) [cytosol] + L-carnitine [endoplasmic reticulum]. HMR_2843, encoded by SLC22A5.
- (13Z)-eicosenoyl-CoA + L-carnitine <=> CoA + eicosenoylcarnitine(7) in the endoplasmic reticulum. HMR_2844 (EC 2.3.1.7), encoded by CRAT.
- (8Z,11Z)-eicosadienoylcarnitine [cytosol] + L-carnitine [endoplasmic reticulum] <=> (8Z,11Z)-eicosadienoylcarnitine [endoplasmic reticulum] + L-carnitine [cytosol]. HMR_2845, encoded by SLC22A5.
- (8Z,11Z)-eicosadienoyl-CoA + L-carnitine <=> (8Z,11Z)-eicosadienoylcarnitine + CoA in the endoplasmic reticulum. HMR_2846 (EC 2.3.1.7), encoded by CRAT.
- (5Z,8Z,11Z)-eicosatrienoylcarnitine [cytosol] + L-carnitine [endoplasmic reticulum] <=> (5Z,8Z,11Z)-eicosatrienoylcarnitine [endoplasmic reticulum] + L-carnitine [cytosol]. HMR_2847, encoded by SLC22A5.
- (5Z,8Z,11Z)-eicosatrienoyl-CoA + L-carnitine <=> (5Z,8Z,11Z)-eicosatrienoylcarnitine + CoA in the endoplasmic reticulum. HMR_2848 (EC 2.3.1.7), encoded by CRAT.
- heneicosanoylcarnitine [endoplasmic reticulum] + L-carnitine [cytosol] <=> heneicosanoylcarnitine [cytosol] + L-carnitine [endoplasmic reticulum]. HMR_2849, encoded by SLC22A5.
- CoA + heneicosanoylcarnitine <=> heneicosanoyl-CoA + L-carnitine in the endoplasmic reticulum. HMR_2850 (EC 2.3.1.7), encoded by CRAT.
- docosanoylcarnitine [endoplasmic reticulum] + L-carnitine [cytosol] <=> docosanoylcarnitine [cytosol] + L-carnitine [endoplasmic reticulum]. HMR 2851, encoded by SLC22A5.
- CoA + docosanoylcarnitine <=> docosanoyl-CoA + L-carnitine in the endoplasmic reticulum. Carnitine O-Acetyltransferase (EC 2.3.1.7), encoded by CRAT.
- docosenoylcarnitine [endoplasmic reticulum] + L-carnitine [cytosol] <=> docosenoylcarnitine [cytosol] + L-carnitine [endoplasmic reticulum]. HMR_2853, encoded by SLC22A5.
- (13Z)-docosenoyl-CoA + L-carnitine <=> CoA + docosenoylcarnitine in the endoplasmic reticulum. HMR_2854 (EC 2.3.1.7), encoded by CRAT.
- docosenoylcarnitine(11) [endoplasmic reticulum] + L-carnitine [cytosol] <=> docosenoylcarnitine(11) [cytosol] + L-carnitine [endoplasmic reticulum]. HMR_2855, encoded by SLC22A5.
- (11Z)-docosenoyl-CoA + L-carnitine <=> CoA + docosenoylcarnitine(11) in the endoplasmic reticulum. HMR_2856 (EC 2.3.1.7), encoded by CRAT.
- L-carnitine [cytosol] + octadecatrienoylcarnitine [endoplasmic reticulum] <=> L-carnitine [endoplasmic reticulum] + octadecatrienoylcarnitine [cytosol]. HMR 2857, encoded by SLC22A5.
- CoA + octadecatrienoylcarnitine <=> L-carnitine + linolenoyl-CoA in the endoplasmic reticulum. Carnitine O-Acetyltransferase (EC 2.3.1.7), encoded by CRAT.
- (6Z,9Z,12Z,15Z)-octadecatetraenoylcarnitine [cytosol] + L-carnitine [endoplasmic reticulum] <=> (6Z,9Z,12Z,15Z)-octadecatetraenoylcarnitine [endoplasmic reticulum] + L-carnitine [cytosol]. HMR 2861, encoded by SLC22A5.
- (6Z,9Z,12Z,15Z)-octadecatetraenoyl-CoA + L-carnitine <=> (6Z,9Z,12Z,15Z)-octadecatetraenoylcarnitine + CoA in the endoplasmic reticulum. Carnitine O-Acetyltransferase (EC 2.3.1.7), encoded by CRAT.
- (8Z,11Z,14Z,17Z)-eicosatetraenoylcarnitine [cytosol] + L-carnitine [endoplasmic reticulum] <=> (8Z,11Z,14Z,17Z)-eicosatetraenoylcarnitine [endoplasmic reticulum] + L-carnitine [cytosol]. HMR_2863, encoded by SLC22A5.
- (8Z,11Z,14Z,17Z)-eicosatetraenoyl-CoA + L-carnitine <=> (8Z,11Z,14Z,17Z)-eicosatetraenoylcarnitine + CoA in the endoplasmic reticulum. HMR_2864 (EC 2.3.1.7), encoded by CRAT.
- (5Z,8Z,11Z,14Z,17Z)-eicosapentaenoylcarnitine [cytosol] + L-carnitine [endoplasmic reticulum] <=> (5Z,8Z,11Z,14Z,17Z)-eicosapentaenoylcarnitine [endoplasmic reticulum] + L-carnitine [cytosol]. HMR 2865, encoded by SLC22A5.
- (5Z,8Z,11Z,14Z,17Z)-eicosapentaenoyl-CoA + L-carnitine <=> (5Z,8Z,11Z,14Z,17Z)-eicosapentaenoylcarnitine + CoA in the endoplasmic reticulum. Carnitine O-Acetyltransferase (EC 2.3.1.7), encoded by CRAT.
- (7Z,10Z,13Z,16Z,19Z)-docosapentaenoylcarnitine [cytosol] + L-carnitine [endoplasmic reticulum] <=> (7Z,10Z,13Z,16Z,19Z)-docosapentaenoylcarnitine [endoplasmic reticulum] + L-carnitine [cytosol]. HMR_2867, encoded by SLC22A5.
- (7Z,10Z,13Z,16Z,19Z)-docosapentaenoyl-CoA + L-carnitine <=> (7Z,10Z,13Z,16Z,19Z)-docosapentaenoylcarnitine + CoA in the endoplasmic reticulum. HMR_2868 (EC 2.3.1.7), encoded by CRAT.
- docosahexaenoylcarnitine [endoplasmic reticulum] + L-carnitine [cytosol] <=> docosahexaenoylcarnitine [cytosol] + L-carnitine [endoplasmic reticulum]. HMR_2869, encoded by SLC22A5.
- (4Z,7Z,10Z,13Z,16Z,19Z)-docosahexaenoyl-CoA + L-carnitine <=> CoA + docosahexaenoylcarnitine in the endoplasmic reticulum. HMR_2870 (EC 2.3.1.7), encoded by CRAT.
- (11Z,14Z,17Z)-eicosatrienoylcarnitine [cytosol] + L-carnitine [endoplasmic reticulum] <=> (11Z,14Z,17Z)-eicosatrienoylcarnitine [endoplasmic reticulum] + L-carnitine [cytosol]. HMR_2871, encoded by SLC22A5.
- (11Z,14Z,17Z)-eicosatrienoyl-CoA + L-carnitine <=> (11Z,14Z,17Z)-eicosatrienoylcarnitine + CoA in the endoplasmic reticulum. HMR_2872 (EC 2.3.1.7), encoded by CRAT.
- 13,16,19-docosatrienoylcarnitine [cytosol] + L-carnitine [endoplasmic reticulum] <=> 13,16,19-docosatrienoylcarnitine [endoplasmic reticulum] + L-carnitine [cytosol]. HMR_2873, encoded by SLC22A5.
- 13,16,19-docosatrienoyl-CoA + L-carnitine <=> 13,16,19-docosatrienoylcarnitine + CoA in the endoplasmic reticulum. HMR_2874 (EC 2.3.1.7), encoded by CRAT.
- 10,13,16,19-docosatetraenoylcarnitine [cytosol] + L-carnitine [endoplasmic reticulum] <=> 10,13,16,19-docosatetraenoylcarnitine [endoplasmic reticulum] + L-carnitine [cytosol]. HMR_2875, encoded by SLC22A5.
- 10,13,16,19-docosatetraenoyl-CoA + L-carnitine <=> 10,13,16,19-docosatetraenoylcarnitine + CoA in the endoplasmic reticulum. HMR_2876 (EC 2.3.1.7), encoded by CRAT.
- 12,15,18,21-tetracosatetraenoylcarnitine [cytosol] + L-carnitine [endoplasmic reticulum] <=> 12,15,18,21-tetracosatetraenoylcarnitine [endoplasmic reticulum] + L-carnitine [cytosol]. HMR_2878, encoded by SLC22A5.
- 12,15,18,21-tetracosatetraenoyl-CoA + L-carnitine <=> 12,15,18,21-tetracosatetraenoylcarnitine + CoA in the endoplasmic reticulum. HMR_2879 (EC 2.3.1.7), encoded by CRAT.
- L-carnitine [cytosol] + linoleic-carnitine [endoplasmic reticulum] <=> L-carnitine [endoplasmic reticulum] + linoleic-carnitine [cytosol]. HMR_2880, encoded by SLC22A5.
- CoA + linoleic-carnitine <=> L-carnitine + linoleoyl-CoA in the endoplasmic reticulum. HMR_2882 (EC 2.3.1.7), encoded by CRAT.
- gamma-linolenoylcarnitine [endoplasmic reticulum] + L-carnitine [cytosol] <=> gamma-linolenoylcarnitine [cytosol] + L-carnitine [endoplasmic reticulum]. HMR 2884, encoded by SLC22A5.
- CoA + gamma-linolenoylcarnitine <=> gamma-linolenoyl-CoA + L-carnitine in the endoplasmic reticulum. Carnitine O-Acetyltransferase (EC 2.3.1.7), encoded by CRAT.
- eicosatrienoylcarnitine [endoplasmic reticulum] + L-carnitine [cytosol] <=> eicosatrienoylcarnitine [cytosol] + L-carnitine [endoplasmic reticulum]. HMR 2888, encoded by SLC22A5.
- CoA + eicosatrienoylcarnitine <=> dihomo-gamma-linolenoyl-CoA + L-carnitine in the endoplasmic reticulum. Carnitine O-Acetyltransferase (EC 2.3.1.7), encoded by CRAT.
- arachidonyl-carnitine [endoplasmic reticulum] + L-carnitine [cytosol] <=> arachidonyl-carnitine [cytosol] + L-carnitine [endoplasmic reticulum]. HMR_2892, encoded by SLC22A5.
- arachidonyl-carnitine + CoA <=> arachidonyl-CoA + L-carnitine in the endoplasmic reticulum. HMR_2894 (EC 2.3.1.7), encoded by CRAT.
- L-carnitine [cytosol] + ocosatetraenoylcarnitine [endoplasmic reticulum] <=> L-carnitine [endoplasmic reticulum] + ocosatetraenoylcarnitine [cytosol]. HMR_2896, encoded by SLC22A5.
- (7Z,10Z,13Z,16Z)-docosatetraenoyl-CoA + L-carnitine <=> CoA + ocosatetraenoylcarnitine in the endoplasmic reticulum. HMR_2897 (EC 2.3.1.7), encoded by CRAT.
- (4Z,7Z,10Z,13Z,16Z)-docosapentaenoylcarnitine [cytosol] + L-carnitine [endoplasmic reticulum] <=> (4Z,7Z,10Z,13Z,16Z)-docosapentaenoylcarnitine [endoplasmic reticulum] + L-carnitine [cytosol]. HMR_2898, encoded by SLC22A5.
- (4Z,7Z,10Z,13Z,16Z)-docosapentaenoyl-CoA + L-carnitine <=> (4Z,7Z,10Z,13Z,16Z)-docosapentaenoylcarnitine + CoA in the endoplasmic reticulum. HMR_2899 (EC 2.3.1.7), encoded by CRAT.
- eicosadienoylcarnitine [endoplasmic reticulum] + L-carnitine [cytosol] <=> eicosadienoylcarnitine [cytosol] + L-carnitine [endoplasmic reticulum]. HMR_2900, encoded by SLC22A5.
- (11Z,14Z)-eicosadienoyl-CoA + L-carnitine <=> CoA + eicosadienoylcarnitine in the endoplasmic reticulum. HMR_2901 (EC 2.3.1.7), encoded by CRAT.
- (13Z,16Z)-docosadienoylcarnitine [cytosol] + L-carnitine [endoplasmic reticulum] <=> (13Z,16Z)-docosadienoylcarnitine [endoplasmic reticulum] + L-carnitine [cytosol]. HMR_2902, encoded by SLC22A5.
- (13Z,16Z)-docosadienoyl-CoA + L-carnitine <=> (13Z,16Z)-docosadienoylcarnitine + CoA + H+ in the endoplasmic reticulum. HMR_2903 (EC 2.3.1.7), encoded by CRAT.
- 10,13,16-docosatrienoylcarnitine [cytosol] + L-carnitine [endoplasmic reticulum] <=> 10,13,16-docosatrienoylcarnitine [endoplasmic reticulum] + L-carnitine [cytosol]. HMR_2904, encoded by SLC22A5.
- 10,13,16-docosatrienoyl-CoA + L-carnitine <=> 10,13,16-docosatrienoylcarnitine + CoA in the endoplasmic reticulum. HMR_2905 (EC 2.3.1.7), encoded by CRAT.
- CoA + tricosanoylcarnitine <=> L-carnitine + tricosanoyl-CoA in the cytosol. HMR_2906 (EC 2.3.1.21), encoded by CPT1A or CPT1B.
- L-carnitine [cytosol] + tricosanoylcarnitine [endoplasmic reticulum] <=> L-carnitine [endoplasmic reticulum] + tricosanoylcarnitine [cytosol]. HMR_2907, encoded by SLC22A5.
- CoA + tricosanoylcarnitine <=> L-carnitine + tricosanoyl-CoA in the endoplasmic reticulum. HMR_2908 (EC 2.3.1.7), encoded by CRAT.
- L-carnitine [cytosol] + tetracosanoylcarnitine [endoplasmic reticulum] <=> L-carnitine [endoplasmic reticulum] + tetracosanoylcarnitine [cytosol]. HMR_2910, encoded by SLC22A5.
- CoA + tetracosanoylcarnitine <=> L-carnitine + tetracosanoyl-CoA in the endoplasmic reticulum. HMR_2911 (EC 2.3.1.7), encoded by CRAT.
- (15Z)-tetracosenoylcarnitine [cytosol] + L-carnitine [endoplasmic reticulum] <=> (15Z)-tetracosenoylcarnitine [endoplasmic reticulum] + L-carnitine [cytosol]. HMR_2913, encoded by SLC22A5.
- (15Z)-tetracosenoyl-CoA + L-carnitine <=> (15Z)-tetracosenoylcarnitine + CoA in the endoplasmic reticulum. HMR_2914 (EC 2.3.1.7), encoded by CRAT.
- CoA + tetracosanoylcarnitine <=> L-carnitine + tetracosanoyl-CoA in the cytosol. HMR_2909 (EC 2.3.1.21), encoded by CPT1A or CPT1B.
- (15Z)-tetracosenoyl-CoA + L-carnitine <=> (15Z)-tetracosenoylcarnitine + CoA in the cytosol. HMR_2912 (EC 2.3.1.21), encoded by CPT1A or CPT1B.
- CoA + hexacosanoylcarnitine <=> hexacosanoyl-CoA + L-carnitine in the cytosol. HMR_2915 (EC 2.3.1.21), encoded by CPT1A or CPT1B.
- hexacosanoylcarnitine [endoplasmic reticulum] + L-carnitine [cytosol] <=> hexacosanoylcarnitine [cytosol] + L-carnitine [endoplasmic reticulum]. HMR_2916, encoded by SLC22A5.
- CoA + hexacosanoylcarnitine <=> hexacosanoyl-CoA + L-carnitine in the endoplasmic reticulum. HMR_2917 (EC 2.3.1.7), encoded by CRAT.
- hexacosenoylcarnitine [endoplasmic reticulum] + L-carnitine [cytosol] <=> hexacosenoylcarnitine [cytosol] + L-carnitine [endoplasmic reticulum]. HMR_2919, encoded by SLC22A5.
- CoA + hexacosenoylcarnitine <=> hexacosenoyl-CoA + L-carnitine in the cytosol. HMR_2918 (EC 2.3.1.21), encoded by CPT1A or CPT1B.
- (9Z,12Z,15Z,18Z,21Z)-tetracosapentaenoyl-CoA + L-carnitine <=> (9Z,12Z,15Z,18Z,21Z)-tetracosapentaenoylcarnitine + CoA in the cytosol. HMR_2921 (EC 2.3.1.21), encoded by CPT1A or CPT1B.
- (9Z,12Z,15Z,18Z,21Z)-tetracosapentaenoylcarnitine [cytosol] + L-carnitine [endoplasmic reticulum] <=> (9Z,12Z,15Z,18Z,21Z)-tetracosapentaenoylcarnitine [endoplasmic reticulum] + L-carnitine [cytosol]. HMR_2922, encoded by SLC22A5.
- (9Z,12Z,15Z,18Z,21Z)-tetracosapentaenoyl-CoA + L-carnitine <=> (9Z,12Z,15Z,18Z,21Z)-tetracosapentaenoylcarnitine + CoA in the endoplasmic reticulum. HMR_2923 (EC 2.3.1.7), encoded by CRAT.
- (9Z,12Z,15Z,18Z)-tetracosatetraenoyl-CoA + L-carnitine <=> (9Z,12Z,15Z,18Z)-tetracosatetraenoylcarnitine + CoA in the cytosol. HMR_2924 (EC 2.3.1.21), encoded by CPT1A or CPT1B.
- (9Z,12Z,15Z,18Z)-tetracosatetraenoylcarnitine [cytosol] + L-carnitine [endoplasmic reticulum] <=> (9Z,12Z,15Z,18Z)-tetracosatetraenoylcarnitine [endoplasmic reticulum] + L-carnitine [cytosol]. HMR_2925, encoded by SLC22A5.
- (9Z,12Z,15Z,18Z)-tetracosatetraenoyl-CoA + L-carnitine <=> (9Z,12Z,15Z,18Z)-tetracosatetraenoylcarnitine + CoA in the endoplasmic reticulum. HMR_2926 (EC 2.3.1.7), encoded by CRAT.
- (6Z,9Z,12Z,15Z,18Z)-tetracosapentaenoyl-CoA + L-carnitine <=> (6Z,9Z,12Z,15Z,18Z)-tetracosapentaenoylcarnitine + CoA in the cytosol. HMR_2927 (EC 2.3.1.21), encoded by CPT1A or CPT1B.
- (6Z,9Z,12Z,15Z,18Z)-tetracosapentaenoylcarnitine [cytosol] + L-carnitine [endoplasmic reticulum] <=> (6Z,9Z,12Z,15Z,18Z)-tetracosapentaenoylcarnitine [endoplasmic reticulum] + L-carnitine [cytosol]. HMR_2928, encoded by SLC22A5.
- (6Z,9Z,12Z,15Z,18Z)-tetracosapentaenoyl-CoA + L-carnitine <=> (6Z,9Z,12Z,15Z,18Z)-tetracosapentaenoylcarnitine + CoA in the endoplasmic reticulum. HMR_2929 (EC 2.3.1.7), encoded by CRAT.
- (6Z,9Z,12Z,15Z,18Z,21Z)-tetracosahexaenoyl-CoA + L-carnitine <=> (6Z,9Z,12Z,15Z,18Z,21Z)-tetracosahexaenoylcarnitine + CoA in the cytosol. HMR_2930 (EC 2.3.1.21), encoded by CPT1A or CPT1B.
- (6Z,9Z,12Z,15Z,18Z,21Z)-tetracosahexaenoylcarnitine [cytosol] + L-carnitine [endoplasmic reticulum] <=> (6Z,9Z,12Z,15Z,18Z,21Z)-tetracosahexaenoylcarnitine [endoplasmic reticulum] + L-carnitine [cytosol]. HMR_2931, encoded by SLC22A5.
- (6Z,9Z,12Z,15Z,18Z,21Z)-tetracosahexaenoyl-CoA + L-carnitine <=> (6Z,9Z,12Z,15Z,18Z,21Z)-tetracosahexaenoylcarnitine + CoA in the endoplasmic reticulum. HMR_2932 (EC 2.3.1.7), encoded by CRAT.
- CoA + hexacosenoylcarnitine <=> hexacosenoyl-CoA + L-carnitine in the endoplasmic reticulum. HMR_2920 (EC 2.3.1.7), encoded by CRAT.